SRR9205890.asm1 (Gibbons-Lab/2021_microbiome_course_data): Transport, ABC system
Organism: an organism or community that the file does not name
7 reactions and 7 genes.
The model file names no subsystems; reactions are grouped by the subsystem or pathway that their identifiers have in BiGG, VMH, KEGG or MetaCyc, so a group may be only a fragment of its pathway.

1. GABA transport via ABC system  periplasm (4ABUTabcpp)
   4-Aminobutanoate [periplasm] + ATP [cytosol] + H2O [cytosol] → 4-Aminobutanoate [cytosol] + ADP [cytosol] + H+ [cytosol] + Phosphate [cytosol]
   Genes: k141_11_12

2. L Alaninylglutamate  LalaLglu  transport via ABC system  periplasm (ALAGLUabcpp)
   L-alanine-L-glutamate [periplasm] + ATP [cytosol] + H2O [cytosol] → L-alanine-L-glutamate [cytosol] + ADP [cytosol] + H+ [cytosol] + Phosphate [cytosol]
   Genes: k141_11_309

3. Carnosine transport via ABC system  periplasm (CARNabcpp)
   ATP [cytosol] + L-Carnosine [periplasm] + H2O [cytosol] → ADP [cytosol] + L-Carnosine [cytosol] + H+ [cytosol] + Phosphate [cytosol]
   Genes: k141_11_309

4. Phenylacetaldehyde transport via ABC system  periplasm (PACALtabcpp)
   ATP [cytosol] + H2O [cytosol] + Phenylacetaldehyde [periplasm] → ADP [cytosol] + H+ [cytosol] + Phenylacetaldehyde [cytosol] + Phosphate [cytosol]
   Genes: k141_35_312

5. Phenyl ethylamine transport via ABC system  periplasm (PEAtabcpp)
   ATP [cytosol] + H2O [cytosol] + Phenethylamine [periplasm] → ADP [cytosol] + H+ [cytosol] + Phenethylamine [cytosol] + Phosphate [cytosol]
   Genes: k141_35_312

6. Siroheme transport via ABC system  periplasm to cytosol (SHEME2abcpp)
   ATP [cytosol] + H2O [cytosol] + Siroheme [periplasm] → ADP [cytosol] + H+ [cytosol] + Phosphate [cytosol] + Siroheme [cytosol]
   Genes: k141_25_237 and k141_26_144

7. Urea transport via ABC system (periplasm) (UREAabcpp)
   ATP [cytosol] + H2O [cytosol] + Urea [periplasm] → ADP [cytosol] + H+ [cytosol] + Phosphate [cytosol] + Urea [cytosol]
   Genes: k141_25_34 and k141_49_33

Genes: k141_11_12, k141_11_309, k141_35_312, k141_25_237, k141_26_144, k141_25_34, k141_49_33